Purine metabolism in an organism or community that the file does not name
Subsystem of model_spneumoniaeR6 (BioSystemsUM/BioISO), a genome-scale metabolic model of an organism or community that the file does not name. It holds 46 reactions and 41 genes.

- dAMP + ATP <-> ADP + dADP in the cytoplasmic. ATP+dAMP<=>ADP+dADP (EC 2.7.4.11, 2.7.4.3), encoded by adk [spr0210].
- NH3 + ATP + CO2 -> ADP + Carbamoyl phosphate in the cytoplasmic. ATP+NH3+CO2=>ADP+Carbamoylphosphate (EC 2.7.2.2), encoded by arcC [spr1958].
- GTP + Thioredoxin -> H2O + dGTP + Thioredoxin disulfide in the cytoplasmic. GTP+Thioredoxin=>dGTP+Thioredoxindisulfide+H2O (EC 1.17.4.2), encoded by nrdD [spr0183].
- H2O + dGTP -> dGMP + Diphosphate in the cytoplasmic. dGTP+H2O=>dGMP+Diphosphate (EC 3.6.1.19), encoded by spr1695.
- dGMP + ATP <-> dGDP + ADP in the cytoplasmic. ATP+dGMP<=>ADP+dGDP (EC 2.7.4.12, 2.7.4.8), encoded by gmk [spr1583].
- ATP + Thioredoxin -> H2O + dATP + Thioredoxin disulfide in the cytoplasmic. ATP+Thioredoxin=>dATP+Thioredoxindisulfide+H2O (EC 1.17.4.2), encoded by nrdD [spr0183].
- Thioredoxin + ADP -> H2O + Thioredoxin disulfide + dADP in the cytoplasmic. Thioredoxin+ADP=>dADP+Thioredoxindisulfide+H2O (EC 1.17.4.1), encoded by nrdE [spr1065] and nrdF [spr1066].
- Thioredoxin + GDP -> H2O + dGDP + Thioredoxin disulfide in the cytoplasmic. GDP+Thioredoxin=>dGDP+Thioredoxindisulfide+H2O (EC 1.17.4.1), encoded by nrdE [spr1065] and nrdF [spr1066].
- ATP + D-Ribose 5-phosphate -> 5-Phospho-alpha-D-ribose 1-diphosphate + AMP in the cytoplasmic. ATP+D-Ribose5-phosphate=>AMP+5-Phospho-alpha-D-ribose1-diphosphate (EC 2.7.6.1), encoded by prsA [spr0028] or prs [spr1002].
- 5-Phospho-alpha-D-ribose 1-diphosphate + Guanine -> GMP + Diphosphate in the cytoplasmic. Guanine+5-Phospho-alpha-D-ribose1-diphosphate=>GMP+Diphosphate (EC 2.4.2.8), encoded by hgt [spr0011].
- H+ + GMP + NADPH -> NADP+ + NH3 + IMP in the cytoplasmic. GMP+NADPH+H+=>IMP+NH3+NADP+ (EC 1.7.1.7), encoded by guaC [spr1128].
- L-Aspartate + GTP + IMP -> N6-(1,2-Dicarboxyethyl)-AMP + Orthophosphate + GDP in the cytoplasmic. GTP+IMP+L-Aspartate=>GDP+Orthophosphate+N6-(1,2-Dicarboxyethyl)-AMP (EC 6.3.4.4), encoded by purA [spr0021].
- N6-(1,2-Dicarboxyethyl)-AMP -> AMP + Fumarate in the cytoplasmic. N6-(1,2-Dicarboxyethyl)-AMP=>Fumarate+AMP (EC 4.3.2.2), encoded by purB [spr0056].
- 1-(5'-Phosphoribosyl)-5-amino-4-(N-succinocarboxamide)-imidazole <-> Fumarate + 1-(5'-Phosphoribosyl)-5-amino-4-imidazolecarboxamide in the cytoplasmic. 1-(5'-Phosphoribosyl)-5-amino-4-(N-succinocarboxamide)-imidazole<=>Fumarate+1-(5'-Phosphoribosyl)-5-amino-4-imidazolecarboxamide (EC 4.3.2.2), encoded by purB [spr0056].
- 10-Formyltetrahydrofolate + 1-(5'-Phosphoribosyl)-5-amino-4-imidazolecarboxamide -> Tetrahydrofolate + 1-(5'-Phosphoribosyl)-5-formamido-4-imidazolecarboxamide in the cytoplasmic. 10-Formyltetrahydrofolate+1-(5'-Phosphoribosyl)-5-amino-4-imidazolecarboxamide=>Tetrahydrofolate+1-(5'-Phosphoribosyl)-5-formamido-4-imidazolecarboxamide (EC 2.1.2.3), encoded by purH [spr0051].
- 1-(5'-Phosphoribosyl)-5-formamido-4-imidazolecarboxamide -> H2O + IMP in the cytoplasmic. 1-(5'-Phosphoribosyl)-5-formamido-4-imidazolecarboxamide=>IMP+H2O (EC 2.1.2.3, 3.5.4.10), encoded by purH [spr0051].
- H2O + IMP -> Orthophosphate + Inosine in the cytoplasmic. IMP+H2O=>Inosine+Orthophosphate (EC 3.1.3.5), encoded by spr1057.
- Orthophosphate + Inosine <-> alpha-D-Ribose 1-phosphate + Hypoxanthine in the cytoplasmic. Inosine+Orthophosphate<=>Hypoxanthine+alpha-D-Ribose1-phosphate (EC 2.4.2.1, 2.4.2.15), encoded by pnp [spr0734] or deoD [spr0738].
- Diphosphate + IMP <-> 5-Phospho-alpha-D-ribose 1-diphosphate + Hypoxanthine in the cytoplasmic. IMP+Diphosphate<=>Hypoxanthine+5-Phospho-alpha-D-ribose1-diphosphate (EC 2.4.2.8), encoded by hgt [spr0011].
- H2O + 5-Phospho-alpha-D-ribose 1-diphosphate + L-Glutamine -> 5-Phosphoribosylamine + L-Glutamate + Diphosphate in the cytoplasmic. L-Glutamine+5-Phospho-alpha-D-ribose1-diphosphate+H2O=>5-Phosphoribosylamine+Diphosphate+L-Glutamate (EC 2.4.2.14), encoded by purF [spr0047].
- 5-Phosphoribosylamine + ATP + Glycine -> 5'-Phosphoribosylglycinamide + Orthophosphate + ADP in the cytoplasmic. ATP+5-Phosphoribosylamine+Glycine=>ADP+Orthophosphate+5'-Phosphoribosylglycinamide (EC 6.3.4.13), encoded by purD [spr0052].
- 5'-Phosphoribosylglycinamide + 10-Formyltetrahydrofolate -> Tetrahydrofolate + 5'-Phosphoribosyl-N-formylglycinamide in the cytoplasmic. 10-Formyltetrahydrofolate+5'-Phosphoribosylglycinamide=>Tetrahydrofolate+5'-Phosphoribosyl-N-formylglycinamide (EC 2.1.2.2), encoded by purN [spr0049].
- H2O + 5'-Phosphoribosyl-N-formylglycinamide + ATP + L-Glutamine -> 2-(Formamido)-N1-(5'-phosphoribosyl)acetamidine + Orthophosphate + ADP + L-Glutamate in the cytoplasmic. ATP+5'-Phosphoribosyl-N-formylglycinamide+L-Glutamine+H2O=>ADP+Orthophosphate+2-(Formamido)-N1-(5'-phosphoribosyl)acetamidine+L-Glutamate (EC 6.3.5.3), encoded by purL [spr0046].
- 2-(Formamido)-N1-(5'-phosphoribosyl)acetamidine + ATP -> Aminoimidazole ribotide + Orthophosphate + ADP in the cytoplasmic. ATP+2-(Formamido)-N1-(5'-phosphoribosyl)acetamidine=>ADP+Orthophosphate+Aminoimidazoleribotide (EC 6.3.3.1), encoded by purM [spr0048].
- H+ + Aminoimidazole ribotide + ATP + HCO3- -> 5-Carboxyamino-1-(5-phospho-D-ribosyl)imidazole + Orthophosphate + ADP in the cytoplasmic. ATP+Aminoimidazoleribotide+HCO3-+H+=>ADP+Orthophosphate+5-Carboxyamino-1-(5-phospho-D-ribosyl)imidazole (EC 6.3.4.18), no gene assigned.
- 5-Carboxyamino-1-(5-phospho-D-ribosyl)imidazole -> 1-(5-Phospho-D-ribosyl)-5-amino-4-imidazolecarboxylate in the cytoplasmic. 5-Carboxyamino-1-(5-phospho-D-ribosyl)imidazole=>1-(5-Phospho-D-ribosyl)-5-amino-4-imidazolecarboxylate (EC 5.4.99.18), encoded by purE [spr0053].
- L-Aspartate + 1-(5-Phospho-D-ribosyl)-5-amino-4-imidazolecarboxylate + ATP <-> Orthophosphate + ADP + 1-(5'-Phosphoribosyl)-5-amino-4-(N-succinocarboxamide)-imidazole in the cytoplasmic. ATP+1-(5-Phospho-D-ribosyl)-5-amino-4-imidazolecarboxylate+L-Aspartate<=>ADP+Orthophosphate+1-(5'-Phosphoribosyl)-5-amino-4-(N-succinocarboxamide)-imidazole (EC 6.3.2.6), encoded by purC [spr0045].
- 5-Phospho-alpha-D-ribose 1-diphosphate + Adenine -> AMP + Diphosphate in the cytoplasmic. Adenine+5-Phospho-alpha-D-ribose1-diphosphate=>AMP+Diphosphate (EC 2.4.2.7), encoded by apt [spr1435].
- alpha-D-Ribose 1-phosphate + Adenine <-> Adenosine + Orthophosphate in the cytoplasmic. Adenine+alpha-D-Ribose1-phosphate<=>Adenosine+Orthophosphate (EC 2.4.2.1), encoded by deoD [spr0738] or pnp [spr0734].
- Xanthosine + Orthophosphate <-> alpha-D-Ribose 1-phosphate + Xanthine in the cytoplasmic. Xanthosine+Orthophosphate<=>Xanthine+alpha-D-Ribose1-phosphate (EC 2.4.2.1), encoded by deoD [spr0738] or pnp [spr0734].
- alpha-D-Ribose 1-phosphate + Guanine <-> Orthophosphate + Guanosine in the cytoplasmic. Guanine+alpha-D-Ribose1-phosphate<=>Guanosine+Orthophosphate (EC 2.4.2.1, 2.4.2.15), encoded by deoD [spr0738] or pnp [spr0734].
- D-Ribose 5-phosphate <-> alpha-D-Ribose 1-phosphate in the cytoplasmic. D-Ribose5-phosphate<=>alpha-D-Ribose1-phosphate (EC 5.4.2.2, 5.4.2.7), encoded by pgm [spr1351] or deoB [spr0732].
- H2O + NAD+ + IMP -> NADH + H+ + Xanthosine 5'-phosphate in the cytoplasmic. IMP+NAD++H2O=>Xanthosine5'-phosphate+NADH+H+ (EC 1.1.1.205), encoded by imdH [spr2033].
- NH3 + ATP + Xanthosine 5'-phosphate -> AMP + GMP + Diphosphate in the cytoplasmic. ATP+Xanthosine5'-phosphate+NH3=>AMP+Diphosphate+GMP (EC 6.3.4.1, 6.3.5.2), encoded by guaA [spr1300].
- ATP + GMP <-> ADP + GDP in the cytoplasmic. ATP+GMP<=>ADP+GDP (EC 2.7.4.8), encoded by gmk [spr1583].
- H2O + GMP -> Orthophosphate + Guanosine in the cytoplasmic. GMP+H2O=>Guanosine+Orthophosphate (EC 3.1.3.5), encoded by spr1057.
- H2O + ATP + L-Glutamine + Xanthosine 5'-phosphate -> AMP + GMP + L-Glutamate + Diphosphate in the cytoplasmic. ATP+Xanthosine5'-phosphate+L-Glutamine+H2O=>AMP+Diphosphate+GMP+L-Glutamate (EC 6.3.5.2), encoded by guaA [spr1300].
- Diphosphate + Xanthosine 5'-phosphate -> 5-Phospho-alpha-D-ribose 1-diphosphate + Xanthine in the cytoplasmic. Xanthosine5'-phosphate+Diphosphate=>Xanthine+5-Phospho-alpha-D-ribose1-diphosphate (EC 2.4.2.22, 2.4.2.8), encoded by hgt [spr0011] or xpt [spr1662].
- H2O + Xanthosine 5'-phosphate -> Xanthosine + Orthophosphate in the cytoplasmic. Xanthosine5'-phosphate+H2O=>Xanthosine+Orthophosphate (EC 3.1.3.5), encoded by spr1057.
- Phosphoenolpyruvate + GDP -> Pyruvate + GTP in the cytoplasmic. GDP+Phosphoenolpyruvate=>GTP+Pyruvate (EC 2.7.1.40), encoded by pykF [spr0797].
- Phosphoenolpyruvate + ADP -> Pyruvate + ATP in the cytoplasmic. ADP+Phosphoenolpyruvate=>ATP+Pyruvate (EC 2.7.1.40), encoded by pykF [spr0797].
- ATP + GDP <-> GTP + ADP in the cytoplasmic. ATP+GDP<=>ADP+GTP (EC 2.7.4.6), encoded by ndk [spr1775].
- AMP + ATP -> 2 ADP in the cytoplasmic. ATP+AMP=>2ADP (EC 2.7.4.3), encoded by adk [spr0210].
- H2O + AMP -> Adenosine + Orthophosphate in the cytoplasmic. AMP+H2O=>Adenosine+Orthophosphate (EC 3.1.3.5), encoded by spr1057.
- H2O + GTP -> GMP + Diphosphate in the cytoplasmic. GTP+H2O=>GMP+Diphosphate (EC 3.6.1.19, 3.6.1.8), encoded by spr1695.
- H2O + ATP -> Orthophosphate + ADP in the cytoplasmic. ATP+H2O=>ADP+Orthophosphate (EC 3.6.1.15, 3.6.1.3, 3.6.1.5, 3.6.1.8, 3.6.3.14, 3.6.4.1), encoded by atpC [spr1359] or atpD [spr1360] or trkH [spr0426] or atpB [spr1365] or atpH [spr1363] or atpF [spr1364] or atpE [spr1366] or atpA [spr1362] or atpG [spr1361].